androstenedione degradation II (anaerobic) in an organism or community that the file does not name
Subsystem of GCA_036503815.1 (dienerlab/2026_strain_course), a genome-scale metabolic model of an organism or community that the file does not name. It holds 38 reactions and 5 genes.

- CoA + 3-Oxoadipyl-CoA -> Acetyl-CoA + Succinyl-CoA in the cytosol. Succinyl-CoA:acetyl-CoA C-acyltransferase (EC 2.3.1.16, 2.3.1.9), encoded by AP027764_1_1451 or AP027764_1_4415 or AP027764_1_939.
- Acetyl-CoA + Propionyl-CoA <-> CoA + 2-Methylacetoacetyl-CoA in the cytosol. acetyl-CoA:propanoyl-CoA 2-C-acetyltransferase (EC 2.3.1.16, 2.3.1.9), encoded by AP027764_1_1451 or AP027764_1_4415 or AP027764_1_939.
- Acetyl-CoA + Butyryl-CoA <-> CoA + 3-Oxohexanoyl-CoA in the cytosol. butanoyl-CoA:acetyl-CoA C-butanoyltransferase (EC 2.3.1.16, 2.3.1.9), encoded by AP027764_1_1451 or AP027764_1_4415 or AP027764_1_939.
- NAD + (S)-Hydroxyhexanoyl-CoA <-> H+ + NADH + 3-Oxohexanoyl-CoA in the cytosol. (S)-Hydroxyhexanoyl-CoA:NAD+ oxidoreductase (EC 1.1.1.35), encoded by AP027764_1_1452 or AP027764_1_4414.
- Acetyl-CoA + Octanoyl-CoA <-> CoA + 3-Oxodecanoyl-CoA in the cytosol. Octanoyl-CoA:acetyl-CoA C-acyltransferase (EC 2.3.1.16, 2.3.1.9), encoded by AP027764_1_1451 or AP027764_1_4415 or AP027764_1_939.
- NAD + (S)-Hydroxydecanoyl-CoA <-> H+ + NADH + 3-Oxodecanoyl-CoA in the cytosol. (S)-Hydroxydecanoyl-CoA:NAD+ oxidoreductase (EC 1.1.1.35), encoded by AP027764_1_1452 or AP027764_1_4414.
- Acetyl-CoA + Myristoyl-CoA <-> CoA + 3-Oxopalmitoyl-CoA in the cytosol. myristoyl-CoA:acetylCoA C-myristoyltransferase (EC 2.3.1.16, 2.3.1.9), encoded by AP027764_1_1451 or AP027764_1_4415 or AP027764_1_939.
- NAD + (S)-3-Hydroxyhexadecanoyl-CoA <-> H+ + NADH + 3-Oxopalmitoyl-CoA in the cytosol. (S)-3-Hydroxyhexadecanoyl-CoA:NAD+ oxidoreductase (EC 1.1.1.35), encoded by AP027764_1_1452 or AP027764_1_4414.
- Acetyl-CoA + Decanoyl-CoA <-> CoA + 3-Oxododecanoyl-CoA in the cytosol. Decanoyl-CoA:acetyl-CoA C-acyltransferase (EC 2.3.1.16, 2.3.1.9), encoded by AP027764_1_1451 or AP027764_1_4415 or AP027764_1_939.
- NAD + (S)-3-Hydroxydodecanoyl-CoA <-> H+ + NADH + 3-Oxododecanoyl-CoA in the cytosol. (S)-3-Hydroxydodecanoyl-CoA:NAD+ oxidoreductase (EC 1.1.1.35), encoded by AP027764_1_1452 or AP027764_1_4414.
- Acetyl-CoA + Hexanoyl-CoA <-> CoA + 3-Oxooctanoyl-CoA in the cytosol. Hexanoyl-CoA:acetyl-CoA C-acyltransferase (EC 2.3.1.16, 2.3.1.9), encoded by AP027764_1_1451 or AP027764_1_4415 or AP027764_1_939.
- NAD + (S)-Hydroxyoctanoyl-CoA <-> H+ + NADH + 3-Oxooctanoyl-CoA in the cytosol. (S)-Hydroxyoctanoyl-CoA:NAD+ oxidoreductase (EC 1.1.1.35), encoded by AP027764_1_1452 or AP027764_1_4414.
- CoA + Benzoyl acetyl-CoA <-> H+ + Acetyl-CoA + Benzoyl-CoA in the cytosol. rxn03796 (EC 2.3.1.16, 2.3.1.9), encoded by AP027764_1_1451 or AP027764_1_4415 or AP027764_1_939.
- Acetyl-CoA + Acyl-CoA <-> CoA + 3-Oxoacyl-CoA in the cytosol. Acyl-CoA:acetyl-CoA C-acyltransferase (EC 2.3.1.16, 2.3.1.9), encoded by AP027764_1_1451 or AP027764_1_4415 or AP027764_1_939.
- NAD + (S)-3-Hydroxyacyl-CoA <-> H+ + NADH + 3-Oxoacyl-CoA in the cytosol. (3S)-3-Hydroxyacyl-CoA:NAD+ oxidoreductase (EC 1.1.1.35), encoded by AP027764_1_1452 or AP027764_1_4414.
- Acetyl-CoA + Lauroyl-CoA <-> CoA + 3-Oxotetradecanoyl-CoA in the cytosol. Lauroyl-CoA:acetyl-CoA C-acyltransferase (EC 2.3.1.16, 2.3.1.9), encoded by AP027764_1_1451 or AP027764_1_4415 or AP027764_1_939.
- H+ + NADH + 3-Oxotetradecanoyl-CoA -> NAD + (S)-3-Hydroxytetradecanoyl-CoA in the cytosol. (S)-3-Hydroxytetradecanoyl-CoA:NAD+ oxidoreductase (EC 1.1.1.35), encoded by AP027764_1_1452 or AP027764_1_4414.
- Acetyl-CoA + OPC6-CoA <-> CoA + 3-Oxo-OPC8-CoA in the cytosol. rxn07681 (EC 2.3.1.16, 2.3.1.9), encoded by AP027764_1_1451 or AP027764_1_4415 or AP027764_1_939.
- NAD + 3-Hydroxy-OPC8-CoA <-> H+ + NADH + 3-Oxo-OPC8-CoA in the cytosol. rxn07680 (EC 1.1.1.35), encoded by AP027764_1_1452 or AP027764_1_4414.
- Acetyl-CoA + OPC4-CoA <-> CoA + 3-Oxo-OPC6-CoA in the cytosol. rxn07685 (EC 2.3.1.16, 2.3.1.9), encoded by AP027764_1_1451 or AP027764_1_4415 or AP027764_1_939.
- NAD + 3-Hydroxy-OPC6-CoA <-> H+ + NADH + 3-Oxo-OPC6-CoA in the cytosol. rxn07684 (EC 1.1.1.35), encoded by AP027764_1_1452 or AP027764_1_4414.
- Acetyl-CoA + (+)-7-Isojasmonic acid CoA <-> CoA + 3-Oxo-OPC4-CoA in the cytosol. rxn07689 (EC 2.3.1.16, 2.3.1.9), encoded by AP027764_1_1451 or AP027764_1_4415 or AP027764_1_939.
- NAD + 3-Hydroxy-OPC4-CoA <-> H+ + NADH + 3-Oxo-OPC4-CoA in the cytosol. rxn07688 (EC 1.1.1.35), encoded by AP027764_1_1452 or AP027764_1_4414.
- Acetyl-CoA + (4Z,7Z,10Z,13Z,16Z,19Z)-Docosahexaenoyl-CoA <-> CoA + (6Z,9Z,12Z,15Z,18Z,21Z)-3-Oxotetracosahexa-6,9,12,15,18,21-enoyl-CoA in the cytosol. rxn07727 (EC 2.3.1.16, 2.3.1.9), encoded by AP027764_1_1451 or AP027764_1_4415 or AP027764_1_939.
- Acetyl-CoA + (4Z,7Z,10Z,13Z,16Z)-Docosapentaenoyl-CoA <-> CoA + (6Z,9Z,12Z,15Z,18Z)-3-Oxotetracosapenta-6,9,12,15,18-enoyl-CoA in the cytosol. rxn07743 (EC 2.3.1.16, 2.3.1.9), encoded by AP027764_1_1451 or AP027764_1_4415 or AP027764_1_939.
- CoA + 7-Methyl-3-oxo-6-octenoyl-CoA <-> Acetyl-CoA + 5-Methylhex-4-enoyl-CoA in the cytosol. 7-methyl-3-oxo-6-octenoyl-CoA:acetyl-CoA C-acyltransferase (EC 2.3.1.16, 2.3.1.9), encoded by AP027764_1_1451 or AP027764_1_4415 or AP027764_1_939.
- CoA + 5-Methyl-3-oxo-4-hexenoyl-CoA <-> H+ + Acetyl-CoA + Dimethylacryloyl-CoA in the cytosol. 3-methylcrotonyl-CoA:acetyl-CoA C-acyltransferase (EC 2.3.1.16, 2.3.1.9), encoded by AP027764_1_1451 or AP027764_1_4415 or AP027764_1_939.
- NAD + (S)-3-Hydroxybutyryl-CoA <-> H+ + NADH + Acetoacetyl-CoA in the cytosol. (S)-3-Hydroxybutanoyl-CoA:NAD+ oxidoreductase (EC 1.1.1.35), encoded by AP027764_1_1452 or AP027764_1_4414.
- NAD + 3alpha,7alpha,24-Trihydroxy-5beta-cholestanoyl-CoA <-> H+ + NADH + 3alpha,7alpha-Dihydroxy-5beta-24-oxocholestanoyl-CoA in the cytosol. 3alpha,7alpha,24-trihydroxy-5beta-cholestanoyl-CoA:NAD+ oxidoreductase (EC 1.1.1.35), encoded by AP027764_1_1452 or AP027764_1_4414.
- CoA + 3alpha,7alpha-Dihydroxy-5beta-24-oxocholestanoyl-CoA -> Propionyl-CoA + Chenodeoxyglycocholoyl-CoA in the cytosol. acetyl-CoA C-acyltransferase, putative / 3-ketoacyl-CoA thiolase, putative (EC 2.3.1.16, 2.3.1.9), encoded by AP027764_1_1451 or AP027764_1_4415 or AP027764_1_939.
- NAD + 3alpha,7alpha,12alpha,24-Tetrahydroxy-5beta-cholestanoyl-CoA <-> H+ + NADH + 3alpha,7alpha,12alpha-Trihydroxy-5beta-24-oxocholestanoyl-CoA in the cytosol. 3alpha,7alpha,12alpha,24-tetrahydroxy-5beta-cholestanoyl-CoA:NAD+ oxidoreductase (EC 1.1.1.35), encoded by AP027764_1_1452 or AP027764_1_4414.
- NAD + (24R,25R)-3alpha,7alpha,12alpha,24-Tetrahydroxy-5beta-cholestan-26- oyl-CoA <-> H+ + NADH + 3alpha,7alpha,12alpha-Trihydroxy-5beta-24-oxocholestanoyl-CoA in the cytosol. 3alpha,7alpha,12alpha,24-tetrahydroxy-5beta-cholestanoyl-CoA:NAD+ oxidoreductase (EC 1.1.1.35), encoded by AP027764_1_1452 or AP027764_1_4414.
- NAD + (Hydroxymethylphenyl)succinyl-CoA <-> H+ + NADH + Benzoylsuccinyl-CoA in the cytosol. (3S)-3-Hydroxyacyl-CoA:NAD+ oxidoreductase (EC 1.1.1.35), encoded by AP027764_1_1452 or AP027764_1_4414.
- H+ + NADH + 3-Oxoadipyl-CoA -> NAD + (3S)-3-Hydroxyadipyl-CoA in the cytosol. (S)-3-hydroxyacyl-CoA:NAD+ oxidoreductase (EC 1.1.1.35), encoded by AP027764_1_1452 or AP027764_1_4414.
- NAD + 3-Hydroxy-5-methylhex-4-enoyl-CoA <-> H+ + NADH + 5-Methyl-3-oxo-4-hexenoyl-CoA in the cytosol. 3-hydroxy-5-methylhex-4-enoyl-CoA:NAD+ oxidoreductase (EC 1.1.1.35), encoded by AP027764_1_1452 or AP027764_1_4414.
- NAD + (S)-3-Hydroxyoctadecanoyl-CoA -> H+ + NADH + 3-Oxostearoyl-CoA in the cytosol. 3-hydroxyacyl-CoA dehydrogenase (3-oxooctadecanoyl-CoA) (EC 1.1.1.35), encoded by AP027764_1_1452 or AP027764_1_4414.
- CoA + 3-Oxostearoyl-CoA -> H+ + Acetyl-CoA + Palmitoyl-CoA in the cytosol. 3-ketoacyl-CoA thiolase (EC 2.3.1.16, 2.3.1.9), encoded by AP027764_1_1451 or AP027764_1_4415 or AP027764_1_939.
- NAD + (2R)-3-hydroxy-2-methylpropanoate <-> H+ + NADH + (2S)-2-methyl-3-oxopropanoate in the cytosol. 3-Hydroxy-2-methylpropanoate:NAD+ oxidoreductase (EC 1.1.1.35), encoded by AP027764_1_1452 or AP027764_1_4414.